tricarboxylic acid cycle, glyoxylate cycle in Arabidopsis thaliana
Subsystem of Arnold2014_fum2_Cntl_Loopless_Rmin (HAHerrmann/FluxSamplingCol0Fum2), a genome-scale metabolic model of Arabidopsis thaliana. It holds 4 reactions and 8 genes.

reaction | equation | compartment | EC | gene rule | PMID
Mal dehydrogenase | Malate + NAD+ <-> Oxaloacetate + H+, proton + NADH | mitochondrion | 1.1.1.37 | mMDH1 [AT1G53240] or MDH [AT3G47520] or mMDH2 [AT3G15020] | -
Cit synthase | Oxaloacetate + H2O, water + Acetyl-Coenzyme A -> Citrate + H+, proton + CoA | mitochondrion | 2.3.3.1 | ATCS [AT2G44350] or CSY5 [AT3G60100] | -
Aconitase dehydration | Citrate -> H2O, water + cis-Aconitate | mitochondrion | 4.2.1.3 | ACO1 [AT4G35830] or ACO3 [AT2G05710] or ACO2 [AT4G26970] | -
Aconitase hydration | H2O, water + cis-Aconitate -> Isocitrate | mitochondrion | 4.2.1.3 | ACO1 [AT4G35830] or ACO3 [AT2G05710] or ACO2 [AT4G26970] | -